Pyruvate metabolism in Alistipes shahii WAL 8301
Subsystem of . (ModelSEED/MicrobiomeNotebooks), a genome-scale metabolic model of Alistipes shahii WAL 8301. It holds 9 reactions and 7 genes.
The model file names no subsystems; reactions are grouped by the subsystem or pathway that their identifiers have in BiGG, VMH, KEGG or MetaCyc, so a group may be only a fragment of its pathway.

reaction | equation | compartment | EC | gene rule | PMID
(S)-Malate:NADP+ oxidoreductase(oxaloacetate-decarboxylating) | NADP + L-Malate -> NADPH + CO2 + Pyruvate | cytosol | 1.1.1.40 | PBKEAC_02520 | -
ATP:pyruvate,water phosphotransferase | H2O + ATP + Pyruvate -> Phosphate + AMP + Phosphoenolpyruvate + 3 H+ | cytosol | 2.7.9.2 | PBKEAC_04795 | -
phosphate:oxaloacetate carboxy-lyase (adding phosphate;phosphoenolpyruvate-forming) | H2O + CO2 + Phosphoenolpyruvate -> Phosphate + Oxaloacetate + H+ | cytosol | 4.1.1.31 | - | -
(R)-Lactate:NAD+ oxidoreductase | NAD + D-Lactate <-> NADH + Pyruvate + H+ | cytosol | 1.1.1.28 | PBKEAC_15885 | -
ATP:pyruvate,phosphate phosphotransferase | ATP + Phosphate + Pyruvate -> PPi + AMP + Phosphoenolpyruvate + 2 H+ | cytosol | 2.7.9.1 | PBKEAC_12135 | -
Acetyl-CoA:formate C-acetyltransferase | CoA + Pyruvate -> Acetyl-CoA + Formate | cytosol | 2.3.1.54 | PBKEAC_08970 | -
(R)-S-Lactoylglutathione hydrolase | H2O + (R)-S-Lactoylglutathione -> GSH + H+ + D-Lactate | cytosol | 3.1.2.6 | PBKEAC_07165 | -
(R)-S-Lactoylglutathione methylglyoxal-lyase (isomerizing) | (R)-S-Lactoylglutathione <-> GSH + 2-Oxopropanal | cytosol | 4.4.1.5 | PBKEAC_04870 | -
lactate racemase | D-Lactate -> L-Lactate | cytosol | 5.1.2.1 | - | -